output_orthofinder_from_LF82 (PaulineGHG/aucomana): superpathway of fermentation (Chlamydomonas reinhardtii)
Organism: an organism or community that the file does not name
5 reactions and 9 genes.

- ATP + acetate <=> ADP + acetyl phosphate in the cytosol. acetate kinase, encoded by (UTI89_C2579) or (UTI89_C3550).
- phosphate + acetyl-CoA <=> acetyl phosphate + CoA in the cytosol. Phosphate acetyltransferase, encoded by UTI89_C2581.
- ethanol + NAD+ <=> acetaldehyde + NADH + H+ in the cytosol. alcohol dehydrogenase, propanol-preferring, encoded by UTI89_C1696.
- (R)-lactate + NAD+ <=> pyruvate + NADH + H+ in the cytosol. D-lactate dehydrogenase, encoded by (UTI89_C2407) or (UTI89_C1623).
- formate + acetyl-CoA <=> pyruvate + CoA in the cytosol. Formate acetyltransferase 2, encoded by (UTI89_C0826) or (UTI89_C0974) or (UTI89_C4542).

Genes: UTI89_C2579, UTI89_C3550, UTI89_C1696, UTI89_C2407, UTI89_C1623, UTI89_C2581, UTI89_C0826, UTI89_C0974, UTI89_C4542